One subsystem of 861450.3 (emmamglass/ProbioticsAndWomensHealth), a genome-scale metabolic model of Megasphaera geminata F0357: 9 reactions and 6 genes.
The model file names no subsystems; reactions are grouped by the subsystem or pathway that their identifiers have in BiGG, VMH, KEGG or MetaCyc, so a group may be only a fragment of its pathway.
Identifiers like med:MELS_1133 are KEGG genes, often of other species, which seem to stand in for this genome's matching genes.

1. Acetolactate Synthase, EC 2.2.1.6
   2 Pyruvate + H+ => ALCTT + CO2  (cytosol)
   Genes: med:MELS_1133

2. CoA:apo-[acyl-carrier-protein] pantetheinephosphotransferase, EC 2.7.8.-, 2.7.8.7
   apo-ACP + CoA <=> Adenosine 3-5-bisphosphate + ACP  (cytosol)
   Genes: meg:DKB62_12210

3. ATP:pantothenate 4'-phosphotransferase, EC 2.7.1.33, 2.7.1.34
   Pantetheine + ATP <=> Phosphopantetheine + ADP + H+  (cytosol)
   Genes: med:MELS_0136

4. Pantetheine-Phosphate Adenylyltransferase, EC 2.7.7.3
   ATP + Phosphopantetheine => PPi + Dephospho-CoA  (cytosol)
   Genes: med:MELS_0950

5. Dephospho-Coa Kinase, EC 2.7.1.24
   Dephospho-CoA + ATP => ADP + CoA + H+  (cytosol)
   Genes: med:MELS_1396

6. ATP:pantothenate 4'-phosphotransferase, EC 2.7.1.33
   PAN + ATP <=> ADP + H+ + 4-phosphopantothenate  (cytosol)
   Genes: med:MELS_0136

7. (R)-4'-Phosphopantothenate:L-Cysteine Ligase, EC 6.3.2.5
   4-phosphopantothenate + CTP + L-Cysteine => CMP + PPi + 2 H+ + (R)-4'-Phosphopantothenoyl-L-cysteine  (cytosol)
   Genes: meg:DKB62_00370

8. N-[(R)-4'-Phosphopantothenoyl]-L-cysteine carboxy-lyase, EC 4.1.1.36
   (R)-4'-Phosphopantothenoyl-L-cysteine + H+ => Phosphopantetheine + CO2  (cytosol)
   Genes: meg:DKB62_00370

9. ATP:pantothenate 4'-phosphotransferase, EC 2.7.1.33
   N-Pantothenoylcysteine + ATP <=> ADP + H+ + (R)-4'-Phosphopantothenoyl-L-cysteine  (cytosol)
   Genes: med:MELS_0136

Genes: meg:DKB62_00370, med:MELS_1396, med:MELS_0950, med:MELS_1133, meg:DKB62_12210, med:MELS_0136

Subsystem: Pantothenate and CoA biosynthesis